Glutamine, Glutamate, Aspartate and Asparagine Biosynthesis in Leptospira interrogans serovar Copenhageni
Subsystem of Leptospira interrogans serovar Copenhageni str. Fiocruz L1-130 SEED model (ModelSEED/ProjectNotebooks), a genome-scale metabolic model of Leptospira interrogans serovar Copenhageni. It holds 4 reactions and 6 genes.

- ATP + NH3 + L-Glutamate → ADP + Phosphate + L-Glutamine + H+ in the cytosol. L-Glutamate:ammonia ligase (ADP-forming) (EC 6.3.1.2), encoded by peg.2339.
- 2 L-Glutamate + 2 Oxidizedferredoxin ⇌ 2-Oxoglutarate + L-Glutamine + 2 H+ + 2 Reducedferredoxin in the cytosol. L-Glutamate:ferredoxin oxidoreductase (transaminating) (EC 1.4.7.1), encoded by peg.3609.
- 2-Oxoglutarate + L-Aspartate ⇌ L-Glutamate + Oxaloacetate in the cytosol. L-Aspartate:2-oxoglutarate aminotransferase (EC 2.6.1.1), encoded by (peg.1008) or (peg.1742) or (peg.2064).
- L-Glutamate ⇌ D-Glutamate in the cytosol. L-Glutamate racemase (EC 5.1.1.3), encoded by peg.1009.